Propanoate metabolism in an organism or community that the file does not name
Subsystem of Model Exported from COBRA Toolbox (emilpaulitz/PCM), a genome-scale metabolic model of an organism or community that the file does not name. It holds 9 reactions and 5 genes.

- (R)-Methylmalonyl-CoA → (S)-Methylmalonyl-CoA in the chloroplast. methylmalonyl-CoA epimerase, no gene assigned. Evidence and GPR from Uniprot or BRENDA
- (2S,3R)-3-Hydroxybutane-1,2,3-tricarboxylate → H2O, water + (Z)-But-2-ene-1,2,3-tricarboxylate in the chloroplast. (2S,3R)-3-hydroxybutane-1,2,3-tricarboxylate hydro-lyase, encoded by ATSus_1_2G13760. Evidence and GPR from Uniprot or BRENDA
- H+, proton + [FA0705] CoA 3:1;O2 [Malonyl-Coenzyme A] → [FA0705] CoA 2:0 [Acetyl coenzyme A] + CO2, carbon dioxide in the chloroplast. malonyl-CoA carboxy-lyase (acetyl-CoA-forming), no gene assigned. Evidence and GPR from Uniprot or BRENDA
- 3-Hydroxypropanoate + Nicotinamide adenine dinucleotide → Nicotinamide adenine dinucleotide - reduced + H+, proton + 3-Oxopropanoate in the chloroplast. 3-hydroxypropanoate:NAD+ oxidoreductase, no gene assigned. Evidence and GPR from Uniprot or BRENDA
- Nicotinamide adenine dinucleotide - reduced + H+, proton + 3-Oxopropanoate → 3-Hydroxypropanoate + Nicotinamide adenine dinucleotide in the chloroplast. 3-hydroxypropanoate:NAD+ oxidoreductase (reversible), no gene assigned. Evidence and GPR from Uniprot or BRENDA
- Nicotinamide adenine dinucleotide phosphate - reduced + H+, proton + Methylglyoxal → Nicotinamide adenine dinucleotide phosphate + Hydroxyacetone in the chloroplast. aldose reductase (methylglyoxal), encoded by ATSus_1_1G37910. Imported from aragem model, gpr from Uniprot
- Nicotinamide adenine dinucleotide phosphate - reduced + H+, proton + Methylglyoxal → Nicotinamide adenine dinucleotide phosphate + Hydroxyacetone in the chloroplast. aldose reductase (methylglyoxal), encoded by ATSus_1_3G54120. Imported from aragem model, gpr from Uniprot
- Nicotinamide adenine dinucleotide phosphate - reduced + H+, proton + Methylglyoxal → Nicotinamide adenine dinucleotide phosphate + Hydroxyacetone in the chloroplast. aldose reductase (methylglyoxal), encoded by ATSus_1_4G26870. Imported from aragem model, gpr from Uniprot
- Nicotinamide adenine dinucleotide phosphate - reduced + H+, proton + Methylglyoxal → Nicotinamide adenine dinucleotide phosphate + Hydroxyacetone in the chloroplast. aldose reductase (methylglyoxal), encoded by ATSus_1_5G13700. Imported from aragem model, gpr from Uniprot